# 2-Oxocarboxylic acid metabolism - Hydrogenovibrio marinus
KEGG pathway hmar01210
Organism: Hydrogenovibrio marinus (Prokaryotes > Bacteria > other Gammaproteobacteria > Hydrogenovibrio)
Genes are placed on KEGG's reference pathway by orthology. The organism may not use every step.
Class: Pathway map

2-Oxocarboxylic acids, also called 2-oxo acids and alpha-keto acids, are the most elementary set of metabolites that includes pyruvate (2-oxopropanoate), 2-oxobutanoate, oxaloacetate (2-oxosuccinate) and 2-oxoglutarate. This diagram illustrates the architecture of chain extension and modification reaction modules for 2-oxocarboxylic acids. The chain extension module RM001 is a tricarboxylic pathway where acetyl-CoA derived carbon is used to extend the chain length by one. The chain modification modules RM002 (including RM032) and RM033, together with a reductive amination step (RC00006 or RC00036), generate basic and branched-chain amino acids, respectively. The modification module RM030 is used in the biosynthesis of glucosinolates, a class of plant secondary metabolites, for conversion to oxime followed by addition of thio-glucose moiety. Furthermore, the chain extension from 2-oxoadipate to 2-oxosuberate is followed by coenzyme B biosynthesis in methonogenic archaea.

## Valine/isoleucine biosynthesis, pyruvate => valine / 2-oxobutanoate => isoleucine (module M00019, complete in this genome)
Step 1: Pyruvate => (S)-2-Acetolactate. (S)-2-Acetolactate + CO2 <=> 2 Pyruvate (R00226, EC 2.2.1.6). Catalysed by acetolactate synthase I/II/III large subunit: ilvB_1 (HVMH_0048), HVMH_0578, ilvB_2 (HVMH_1664), HVMH_2205; acetolactate synthase I/III small subunit: ilvH (HVMH_1663).
Step 2: (S)-2-Acetolactate <=> 3-Hydroxy-3-methyl-2-oxobutanoic acid (R05071, EC 1.1.1.86). Catalysed by ketol-acid reductoisomerase: ilvC (HVMH_1662).
Step 3: 3-Hydroxy-3-methyl-2-oxobutanoic acid => (R)-2,3-Dihydroxy-3-methylbutanoate. (R)-2,3-Dihydroxy-3-methylbutanoate + NADP+ <=> 3-Hydroxy-3-methyl-2-oxobutanoic acid + NADPH + H+ (R04440, EC 1.1.1.86). Catalysed by ketol-acid reductoisomerase: ilvC.
* Alternative to steps 2-3: (S)-2-Acetolactate => (R)-2,3-Dihydroxy-3-methylbutanoate. (R)-2,3-Dihydroxy-3-methylbutanoate + NADP+ <=> (S)-2-Acetolactate + NADPH + H+ (R04439, EC 1.1.1.86). Catalysed by ketol-acid reductoisomerase: ilvC.
Step 4: (R)-2,3-Dihydroxy-3-methylbutanoate => 3-Methyl-2-oxobutanoic acid. (R)-2,3-Dihydroxy-3-methylbutanoate <=> 3-Methyl-2-oxobutanoic acid + H2O (R04441, EC 4.2.1.9). Catalysed by dihydroxy-acid dehydratase: ilvD (HVMH_0737).
Step 5: 3-Methyl-2-oxobutanoic acid <=> L-Valine. L-Valine + 2-Oxoglutarate <=> 3-Methyl-2-oxobutanoic acid + L-Glutamate (R01214, EC 2.6.1.42). Catalysed by branched-chain amino acid aminotransferase: ilvE_1 (HVMH_0672), ilvE_2 (HVMH_1078).
Step 6: New starting compound: 2-Oxobutanoate => (S)-2-Aceto-2-hydroxybutanoate. Pyruvate + 2-Oxobutanoate <=> (S)-2-Aceto-2-hydroxybutanoate + CO2 (R08648, EC 2.2.1.6). Catalysed by acetolactate synthase I/II/III large subunit: ilvB_1, HVMH_0578, ilvB_2, HVMH_2205; acetolactate synthase I/III small subunit: ilvH.
Step 7: (S)-2-Aceto-2-hydroxybutanoate <=> (R)-3-Hydroxy-3-methyl-2-oxopentanoate (R05069, EC 1.1.1.86). Catalysed by ketol-acid reductoisomerase: ilvC.
Step 8: (R)-3-Hydroxy-3-methyl-2-oxopentanoate => (R)-2,3-Dihydroxy-3-methylpentanoate. (R)-2,3-Dihydroxy-3-methylpentanoate + NADP+ <=> (R)-3-Hydroxy-3-methyl-2-oxopentanoate + NADPH + H+ (R05068, EC 1.1.1.86). Catalysed by ketol-acid reductoisomerase: ilvC.
Step 9: (R)-2,3-Dihydroxy-3-methylpentanoate => (S)-3-Methyl-2-oxopentanoic acid. (R)-2,3-Dihydroxy-3-methylpentanoate <=> (S)-3-Methyl-2-oxopentanoic acid + H2O (R05070, EC 4.2.1.9). Catalysed by dihydroxy-acid dehydratase: ilvD.
Step 10: (S)-3-Methyl-2-oxopentanoic acid <=> L-Isoleucine. L-Isoleucine + 2-Oxoglutarate <=> (S)-3-Methyl-2-oxopentanoic acid + L-Glutamate (R02199, EC 2.6.1.42). Catalysed by branched-chain amino acid aminotransferase: ilvE_1, ilvE_2.

## Citrate cycle, first carbon oxidation, oxaloacetate => 2-oxoglutarate (module M00010, complete in this genome)
Step 1: Oxaloacetate + Acetyl-CoA => Citrate. Citrate + CoA <=> Acetyl-CoA + H2O + Oxaloacetate (R00351, EC 2.3.3.1, 2.3.3.5). Catalysed by citrate synthase: HVMH_0379.
Step 2: Citrate => Isocitrate. Citrate <=> cis-Aconitate + H2O (R01325, EC 4.2.1.3). Catalysed by aconitate hydratase 2 / 2-methylisocitrate dehydratase: acnB (HVMH_1149). Then: Isocitrate <=> cis-Aconitate + H2O (R01900, EC 4.2.1.3). Catalysed by aconitate hydratase 2 / 2-methylisocitrate dehydratase: acnB. Alternatively: Citrate <=> Isocitrate (R01324, EC 4.2.1.3). Catalysed by aconitate hydratase 2 / 2-methylisocitrate dehydratase: acnB.
Step 3: Isocitrate => 2-Oxoglutarate. Isocitrate + NADP+ <=> Oxalosuccinate + NADPH + H+ (R01899, EC 1.1.1.42). Catalysed by isocitrate dehydrogenase: HVMH_1117. Then: Oxalosuccinate <=> 2-Oxoglutarate + CO2 (R00268, EC 1.1.1.42). Catalysed by isocitrate dehydrogenase: HVMH_1117. Alternatively: Isocitrate + NADP+ <=> 2-Oxoglutarate + CO2 + NADPH + H+ (R00267, EC 1.1.1.42). Catalysed by isocitrate dehydrogenase: HVMH_1117.

## Ornithine biosynthesis, glutamate => ornithine (module M00028, complete in this genome)
Step 1: L-Glutamate => N-Acetyl-L-glutamate. Acetyl-CoA + L-Glutamate <=> CoA + N-Acetyl-L-glutamate (R00259, EC 2.3.1.1). Catalysed by glutamate N-acetyltransferase / amino-acid N-acetyltransferase: argJ (HVMH_0727); amino-acid N-acetyltransferase: argA (HVMH_0736).
Step 2: N-Acetyl-L-glutamate => N-Acetyl-L-glutamate 5-phosphate. ATP + N-Acetyl-L-glutamate <=> ADP + N-Acetyl-L-glutamate 5-phosphate (R02649, EC 2.7.2.8). Catalysed by acetylglutamate kinase: argB (HVMH_2019).
Step 3: N-Acetyl-L-glutamate 5-phosphate => N-Acetyl-L-glutamate 5-semialdehyde. N-Acetyl-L-glutamate 5-semialdehyde + Orthophosphate + NADP+ <=> N-Acetyl-L-glutamate 5-phosphate + NADPH + H+ (R03443, EC 1.2.1.38). Catalysed by N-acetyl-gamma-glutamyl-phosphate reductase: argC (HVMH_0377).
Step 4: N-Acetyl-L-glutamate 5-semialdehyde => N-Acetylornithine. N-Acetylornithine + 2-Oxoglutarate <=> N-Acetyl-L-glutamate 5-semialdehyde + L-Glutamate (R02283, EC 2.6.1.11). Catalysed by acetylornithine/N-succinyldiaminopimelate aminotransferase: argD (HVMH_0671).
Step 5: N-Acetylornithine => L-Ornithine. N-Acetylornithine + L-Glutamate <=> L-Ornithine + N-Acetyl-L-glutamate (R02282, EC 2.3.1.35). Catalysed by glutamate N-acetyltransferase / amino-acid N-acetyltransferase: argJ.

## Leucine biosynthesis, 2-oxoisovalerate => 2-oxoisocaproate (module M00432, complete in this genome)
Step 1: 3-Methyl-2-oxobutanoic acid + Acetyl-CoA => alpha-Isopropylmalate. alpha-Isopropylmalate + CoA <=> Acetyl-CoA + 3-Methyl-2-oxobutanoic acid + H2O (R01213, EC 2.3.3.13). Catalysed by 2-isopropylmalate synthase: leuA (HVMH_0750), leuA-2 (HVMH_2002).
Step 2: alpha-Isopropylmalate => (2R,3S)-3-Isopropylmalate. alpha-Isopropylmalate <=> 2-Isopropylmaleate + H2O (R03968, EC 4.2.1.33). Catalysed by 3-isopropylmalate/(R)-2-methylmalate dehydratase large subunit: leuC (HVMH_1597); 3-isopropylmalate/(R)-2-methylmalate dehydratase small subunit: leuD (HVMH_1596). Then: (2R,3S)-3-Isopropylmalate <=> 2-Isopropylmaleate + H2O (R04001, EC 4.2.1.33). Catalysed by 3-isopropylmalate/(R)-2-methylmalate dehydratase large subunit: leuC; 3-isopropylmalate/(R)-2-methylmalate dehydratase small subunit: leuD.
Step 3: (2R,3S)-3-Isopropylmalate => 4-Methyl-2-oxopentanoate. (2R,3S)-3-Isopropylmalate + NAD+ <=> (2S)-2-Isopropyl-3-oxosuccinate + NADH + H+ (R04426, EC 1.1.1.85). Catalysed by 3-isopropylmalate dehydrogenase: leuB (HVMH_1595). Then: 4-Methyl-2-oxopentanoate + CO2 <=> (2S)-2-Isopropyl-3-oxosuccinate (R01652). Non-enzymatic.

## Ectoine biosynthesis, aspartate => ectoine (module M00033, complete in this genome)
Step 1: L-Aspartate => 4-Phospho-L-aspartate. ATP + L-Aspartate <=> ADP + 4-Phospho-L-aspartate (R00480, EC 2.7.2.4). Catalysed by aspartate kinase: HVMH_0178, lysC (HVMH_1788).
Step 2: 4-Phospho-L-aspartate => L-Aspartate 4-semialdehyde. L-Aspartate 4-semialdehyde + Orthophosphate + NADP+ <=> 4-Phospho-L-aspartate + NADPH + H+ (R02291, EC 1.2.1.11). Catalysed by aspartate-semialdehyde dehydrogenase: asd (HVMH_1592).
Step 3: L-Aspartate 4-semialdehyde => L-2,4-Diaminobutanoate. L-Glutamate + L-Aspartate 4-semialdehyde <=> 2-Oxoglutarate + L-2,4-Diaminobutanoate (R06977, EC 2.6.1.76). Catalysed by diaminobutyrate-2-oxoglutarate transaminase: ectB (HVMH_0176).
Step 4: L-2,4-Diaminobutanoate => N(gamma)-Acetyldiaminobutyrate. L-2,4-Diaminobutanoate + Acetyl-CoA <=> N(gamma)-Acetyldiaminobutyrate + CoA (R06978, EC 2.3.1.178). Catalysed by L-2,4-diaminobutyric acid acetyltransferase: ectA (HVMH_0175).
Step 5: N(gamma)-Acetyldiaminobutyrate => Ectoine. N(gamma)-Acetyldiaminobutyrate <=> H2O + Ectoine (R06979, EC 4.2.1.108). Catalysed by L-ectoine synthase: ectC (HVMH_0177).

## Isoleucine biosynthesis, pyruvate => 2-oxobutanoate (module M00535, partly present)
Step 1: Pyruvate => (R)-2-Methylmalate. Reaction R07399. No gene is listed for this step.
Step 2: (R)-2-Methylmalate => 2-Methylmaleate. (R)-2-Methylmalate <=> 2-Methylmaleate + H2O (R03896, EC 4.2.1.35). Catalysed by 3-isopropylmalate/(R)-2-methylmalate dehydratase large subunit: leuC; 3-isopropylmalate/(R)-2-methylmalate dehydratase small subunit: leuD.
Step 3: 2-Methylmaleate => D-erythro-3-Methylmalate. 2-Methylmaleate + H2O <=> D-erythro-3-Methylmalate (R03898, EC 4.2.1.35). Catalysed by 3-isopropylmalate/(R)-2-methylmalate dehydratase large subunit: leuC; 3-isopropylmalate/(R)-2-methylmalate dehydratase small subunit: leuD.
Step 4: D-erythro-3-Methylmalate => 2-Oxobutanoate. 2-Oxobutanoate + CO2 + NADH + H+ <=> D-erythro-3-Methylmalate + NAD+ (R00994, EC 1.1.1.85). Catalysed by 3-isopropylmalate dehydrogenase: leuB.

## Further reactions
* Links 2-Oxoglutarate + L-Phenylalanine and L-Glutamate + Phenylpyruvate. L-Phenylalanine + 2-Oxoglutarate <=> Phenylpyruvate + L-Glutamate (R00694, EC 2.6.1.1). Catalysed by aspartate aminotransferase: aspC (HVMH_0494).
* Links 2-Oxoglutarate + L-Tyrosine and L-Glutamate + 3-(4-Hydroxyphenyl)pyruvate. L-Tyrosine + 2-Oxoglutarate <=> 3-(4-Hydroxyphenyl)pyruvate + L-Glutamate (R00734, EC 2.6.1.1). Catalysed by aspartate aminotransferase: aspC.
* 2-Oxoglutarate => Succinyl-CoA. 2-Oxoglutarate + CoA + NAD+ <=> Succinyl-CoA + CO2 + NADH + H+ (R08549, EC 1.2.1.105). Catalysed by dihydrolipoyl dehydrogenase: lpdA (HVMH_1390), HVMH_1613.
* 2-Oxoadipate => Glutaryl-CoA. 2-Oxoadipate + CoA + NAD+ <=> Glutaryl-CoA + CO2 + NADH + H+ (R01933, EC 1.2.1.-). Catalysed by dihydrolipoyl dehydrogenase: lpdA, HVMH_1613.
* Pyruvate => Acetyl-CoA. Pyruvate + CoA + NAD+ <=> Acetyl-CoA + CO2 + NADH + H+ (R00209, EC 1.2.1.104). Catalysed by pyruvate dehydrogenase E1 component: aceE (HVMH_1392); dihydrolipoyl dehydrogenase: lpdA, HVMH_1613; pyruvate dehydrogenase E2 component (dihydrolipoyllysine-residue acetyltransferase): HVMH_1391.
* 3-Methyl-2-oxobutanoic acid => 2-Methylpropanoyl-CoA. 3-Methyl-2-oxobutanoic acid + CoA + NAD+ <=> 2-Methylpropanoyl-CoA + CO2 + NADH + H+ (R01210, EC 1.2.1.25). Catalysed by dihydrolipoyl dehydrogenase: lpdA, HVMH_1613.
* 2-Oxobutanoate <=> (S)-2-Aminobutanoate. (S)-2-Aminobutanoate + 2-Oxoglutarate <=> 2-Oxobutanoate + L-Glutamate (R10991, EC 2.6.1.42). Catalysed by branched-chain amino acid aminotransferase: ilvE_1, ilvE_2.
* (S)-3-Methyl-2-oxopentanoic acid => (S)-2-Methylbutanoyl-CoA. (S)-3-Methyl-2-oxopentanoic acid + CoA + NAD+ <=> (S)-2-Methylbutanoyl-CoA + CO2 + NADH + H+ (R03171, EC 1.2.1.25). Catalysed by dihydrolipoyl dehydrogenase: lpdA, HVMH_1613.
* Oxaloacetate <=> L-Aspartate. L-Aspartate + 2-Oxoglutarate <=> Oxaloacetate + L-Glutamate (R00355, EC 2.6.1.1). Catalysed by aspartate aminotransferase: aspC.
* alpha-Isopropylmalate => (2R,3S)-3-Isopropylmalate. (2R,3S)-3-Isopropylmalate <=> alpha-Isopropylmalate (R10170, EC 4.2.1.33). Catalysed by 3-isopropylmalate/(R)-2-methylmalate dehydratase large subunit: leuC; 3-isopropylmalate/(R)-2-methylmalate dehydratase small subunit: leuD.
* (2R,3S)-3-Isopropylmalate => 4-Methyl-2-oxopentanoate. (2R,3S)-3-Isopropylmalate + NAD+ <=> 4-Methyl-2-oxopentanoate + CO2 + NADH + H+ (R10052, EC 1.1.1.85). Catalysed by 3-isopropylmalate dehydrogenase: leuB.
* 4-Methyl-2-oxopentanoate <=> L-Leucine. L-Leucine + 2-Oxoglutarate <=> 4-Methyl-2-oxopentanoate + L-Glutamate (R01090, EC 2.6.1.42). Catalysed by branched-chain amino acid aminotransferase: ilvE_1, ilvE_2.
* 4-Methyl-2-oxopentanoate => 3-Methylbutanoyl-CoA. 4-Methyl-2-oxopentanoate + CoA + NAD+ <=> 3-Methylbutanoyl-CoA + CO2 + NADH + H+ (R01651, EC 1.2.1.25). Catalysed by dihydrolipoyl dehydrogenase: lpdA, HVMH_1613.
* L-Alanine <=> Pyruvate. L-Alanine + Glyoxylate <=> Pyruvate + Glycine (R00369, EC 2.6.1.44). Catalysed by alanine-glyoxylate transaminase / serine-glyoxylate transaminase / serine-pyruvate transaminase: agxT (HVMH_2094).
* 2-(2'-Methylthio)ethylmalic acid <=> 3-(2'-Methylthio)ethylmalic acid (R08620, EC 4.2.1.170). Catalysed by 3-isopropylmalate/(R)-2-methylmalate dehydratase large subunit: leuC.
* Links 2-Oxo-5-methylthiopentanoic acid and Homomethionine. 2-Oxo-5-methylthiopentanoic acid + L-Amino acid <=> Homomethionine + 2-Oxo acid (R08622, EC 2.6.1.-). Catalysed by branched-chain amino acid aminotransferase: ilvE_1, ilvE_2.
* 2-(3'-Methylthio)propylmalic acid <=> 3-(3'-Methylthio)propylmalic acid (R08624, EC 4.2.1.170). Catalysed by 3-isopropylmalate/(R)-2-methylmalate dehydratase large subunit: leuC.
* Links 2-Oxo-6-methylthiohexanoic acid and Dihomomethionine. 2-Oxo-6-methylthiohexanoic acid + L-Amino acid <=> Dihomomethionine + 2-Oxo acid (R08626, EC 2.6.1.-). Catalysed by branched-chain amino acid aminotransferase: ilvE_1, ilvE_2.
* 2-(4'-Methylthio)butylmalic acid <=> 3-(4'-Methylthio)butylmalic acid (R08628, EC 4.2.1.170). Catalysed by 3-isopropylmalate/(R)-2-methylmalate dehydratase large subunit: leuC.
* 2-(5'-Methylthio)pentylmalic acid <=> 3-(5'-Methylthio)pentylmalic acid (R08634, EC 4.2.1.170). Catalysed by 3-isopropylmalate/(R)-2-methylmalate dehydratase large subunit: leuC.
* 2-(6'-Methylthio)hexylmalic acid <=> 3-(6'-Methylthio)hexylmalic acid (R08641, EC 4.2.1.170). Catalysed by 3-isopropylmalate/(R)-2-methylmalate dehydratase large subunit: leuC.
* 2-(7'-Methylthio)heptylmalic acid <=> 3-(7'-Methylthio)heptylmalic acid (R08645, EC 4.2.1.170). Catalysed by 3-isopropylmalate/(R)-2-methylmalate dehydratase large subunit: leuC.

## Modules complete in this genome
* Valine/isoleucine biosynthesis, pyruvate => valine / 2-oxobutanoate => isoleucine (M00019)
* Ornithine biosynthesis, glutamate => ornithine (M00028)
* Ectoine biosynthesis, aspartate => ectoine (M00033)
* Citrate cycle, first carbon oxidation, oxaloacetate => 2-oxoglutarate (M00010)
* Leucine biosynthesis, 2-oxoisovalerate => 2-oxoisocaproate (M00432)
* Pyruvate oxidation, pyruvate => acetyl-CoA (M00307)
